Taurine and hypotaurine metabolism in Lactiplantibacillus plantarum
Subsystem of Lactobacillus plantarum strain 299v (Tjmoutinho/Lactobacillus), a genome-scale metabolic model of Lactiplantibacillus plantarum. It holds 3 reactions and 6 genes.
The model file names no subsystems; reactions are grouped by the subsystem or pathway that their identifiers have in BiGG, VMH, KEGG or MetaCyc, so a group may be only a fragment of its pathway.

- ATP + Acetate <=> ADP + Acetylphosphate in the cytosol. ATP:acetate phosphotransferase (EC 2.7.2.1, 2.7.2.15), encoded by 1590_._349_._peg_._2699 or 1590_._349_._peg_._716 or 1590_._349_._peg_._800.
- Phosphate + Acetyl-CoA <=> CoA + Acetylphosphate in the cytosol. acetyl-CoA:phosphate acetyltransferase (EC 2.3.1.8), encoded by 1590_._349_._peg_._1062.
- L-Arginine + Taurine <=> Ornithine + Taurocyamine in the cytosol. L-arginine:taurine amidinotransferase (EC 2.1.4.1), encoded by 1590_._349_._peg_._1409 or 1590_._349_._peg_._989.